Pathway: Metabolic pathways - Euwallacea fornicatus (polyphagous shot-hole borer) (part 7 of 8)
KEGG pathway efor01100
Organism: Euwallacea fornicatus (polyphagous shot-hole borer) (Eukaryotes > Animals > Insects > Coleoptera)
The steps and any description are KEGG's general ones. This genome's genes are matched to them by orthology.
Only part of this genome's gene assignments is listed here.

Further reactions
- N-Acylsphingosine <=> Ceramide 1-phosphate. ATP + N-Acylsphingosine <=> ADP + Ceramide 1-phosphate (R01495, EC 2.7.1.138). Catalysed by ceramide kinase: Cerk (136347128).
- N-Acylsphingosine <=> Sphingosine. Acyl-CoA + Sphingosine <=> CoA + N-Acylsphingosine (R01496, EC 2.3.1.291). Catalysed by sphingoid base N-palmitoyltransferase: schlank.
- Sphingosine <=> Sphingosine 1-phosphate. Sphingosine 1-phosphate + H2O <=> Sphingosine + Orthophosphate (R06521, EC 3.1.3.4). Catalysed by phospholipid phosphatase: 136348118; sphingosine-1-phosphate phosphatase 1: 136348340.
- N-Acylsphingosine <=> Glucosylceramide. Glucosylceramide + H2O <=> D-Glucose + N-Acylsphingosine (R01498, EC 3.2.1.45). Catalysed by glucosylceramidase: 136349086; non-lysosomal glucosylceramidase: 136350359.
- N-Acylsphingosine <=> Sphingomyelin. Sphingomyelin + H2O <=> N-Acylsphingosine + Choline phosphate (R02541, EC 3.1.4.12). Catalysed by sphingomyelin phosphodiesterase 2: nSMase (136346433); sphingomyelin phosphodiesterase 4: 136343144.
- N-Acylsphingosine <=> Ceramide 1-phosphate. Ceramide 1-phosphate + H2O <=> N-Acylsphingosine + Orthophosphate (R06522, EC 3.1.3.4). Catalysed by phospholipid phosphatase: 136348118; sphingosine-1-phosphate phosphatase 1: 136348340.
- N-Acylsphingosine <=> Sphingomyelin. N-Acylsphingosine + Phosphatidylcholine <=> Sphingomyelin + 1,2-Diacyl-sn-glycerol (R08969, EC 2.7.8.27). Catalysed by sphingomyelin synthase / ceramide phosphoethanolamine synthase / phosphatidylethanolamine phospholipase C: 136346297.
- S-(Hydroxymethyl)glutathione <=> S-Formylglutathione. S-(Hydroxymethyl)glutathione + NAD+ <=> S-Formylglutathione + NADH + H+ (R06983, EC 1.1.1.284). Catalysed by S-(hydroxymethyl)glutathione dehydrogenase / alcohol dehydrogenase: Fdh.
- S-Formylglutathione <=> Formate. S-Formylglutathione + H2O <=> Formate + Glutathione (R00527, EC 3.1.2.12). Catalysed by S-formylglutathione hydrolase: 136341208.
- (GlcNAc)2 (Man)5 (Asn)1 <=> (GlcNAc)3 (Man)5 (Asn)1. UDP-N-acetyl-D-glucosamine + G00012 <=> UDP + G00013 (R05983, EC 2.4.1.101). Catalysed by alpha-1,3-mannosyl-glycoprotein beta-1,2-N-acetylglucosaminyltransferase: Mgat1 (136341551).
- (GalNAc)2 (GlcA)1 (S)2 <=> DWA-2. G12336 + H2O <=> DWA-2 + N-Acetylgalactosamine 4-sulfate (R07825, EC 3.2.1.35). Catalysed by hyaluronoglucosaminidase: 136342385.
- Molybdoenzyme molybdenum cofactor <=> Thio-molybdenum cofactor. Molybdoenzyme molybdenum cofactor + L-Cysteine + Reduced acceptor + H+ <=> Thio-molybdenum cofactor + L-Alanine + H2O + Acceptor (R11583, EC 2.8.1.9). Catalysed by molybdenum cofactor sulfurtransferase: mal (136345513).
- 3-Methoxy-4-hydroxyphenylacetaldehyde <=> Homovanillate. 3-Methoxy-4-hydroxyphenylacetaldehyde + NAD+ + H2O <=> Homovanillate + NADH + H+ (R04888, EC 1.2.1.5). Catalysed by aldehyde dehydrogenase (NAD(P)+): 136347218.
- 3-Methoxy-4-hydroxyphenylacetaldehyde <=> Homovanillate. 3-Methoxy-4-hydroxyphenylacetaldehyde + NADP+ + H2O <=> Homovanillate + NADPH + H+ (R04889, EC 1.2.1.5). Catalysed by aldehyde dehydrogenase (NAD(P)+): 136347218.
- gamma-L-Glutamyl-L-cysteine <=> 5-Oxoproline + L-Cysteine (R02743, EC 4.3.2.9). Catalysed by gamma-glutamylcyclotransferase: 136343210.
- 5-Oxoproline <=> L-Glutamate. ATP + 5-Oxoproline + 2 H2O <=> ADP + Orthophosphate + L-Glutamate (R00251, EC 3.5.2.9). Catalysed by 5-oxoprolinase (ATP-hydrolysing): 136346208.
- Propanoate <=> Propanoyl-CoA. ATP + Propanoate + CoA <=> AMP + Diphosphate + Propanoyl-CoA (R00925, EC 6.2.1.1, 6.2.1.17). Catalysed by acetyl-CoA synthetase: AcCoAS; propionyl-CoA synthetase: 136350633.
- D-Tagatose 6-phosphate <=> D-Tagatose 1,6-bisphosphate. D-Tagatose 6-phosphate + ATP <=> D-Tagatose 1,6-bisphosphate + ADP (R03236, EC 2.7.1.11). Catalysed by 6-phosphofructokinase 1: Pfk.
- D-Tagatose 6-phosphate <=> D-Tagatose 1,6-bisphosphate. CTP + D-Tagatose 6-phosphate <=> CDP + D-Tagatose 1,6-bisphosphate (R03237, EC 2.7.1.11). Catalysed by 6-phosphofructokinase 1: Pfk.
- D-Tagatose 6-phosphate <=> D-Tagatose 1,6-bisphosphate. UTP + D-Tagatose 6-phosphate <=> UDP + D-Tagatose 1,6-bisphosphate (R03238, EC 2.7.1.11). Catalysed by 6-phosphofructokinase 1: Pfk.
- D-Tagatose 6-phosphate <=> D-Tagatose 1,6-bisphosphate. ITP + D-Tagatose 6-phosphate <=> IDP + D-Tagatose 1,6-bisphosphate (R03239, EC 2.7.1.11). Catalysed by 6-phosphofructokinase 1: Pfk.
- D-myo-Inositol 1,4,5-trisphosphate <=> 1D-myo-Inositol 1,4-bisphosphate. D-myo-Inositol 1,4,5-trisphosphate + H2O <=> 1D-myo-Inositol 1,4-bisphosphate + Orthophosphate (R03394, EC 3.1.3.56). Catalysed by inositol polyphosphate 5-phosphatase INPP5A: 5PtaseI; inositol polyphosphate 5-phosphatase INPP5J/K: 136344950.
- 1D-myo-Inositol 1,4-bisphosphate <=> myo-Inositol 4-phosphate. 1D-myo-Inositol 1,4-bisphosphate + H2O <=> myo-Inositol 4-phosphate + Orthophosphate (R03393, EC 3.1.3.57). Catalysed by inositol polyphosphate 1-phosphatase: Ipp.
- D-myo-Inositol 1,4,5-trisphosphate <=> 1D-myo-Inositol 1,3,4,5-tetrakisphosphate. 1D-myo-Inositol 1,3,4,5-tetrakisphosphate + H2O <=> D-myo-Inositol 1,4,5-trisphosphate + Orthophosphate (R03434, EC 3.1.3.62). Catalysed by multiple inositol-polyphosphate phosphatase / 2,3-bisphosphoglycerate 3-phosphatase: Mipp2, Mipp1.
- 1D-myo-Inositol 1,3,4,5-tetrakisphosphate <=> 1D-myo-Inositol 1,3,4-trisphosphate. ATP + 1D-myo-Inositol 1,3,4-trisphosphate <=> ADP + 1D-myo-Inositol 1,3,4,5-tetrakisphosphate (R03428, EC 2.7.1.159). Catalysed by inositol-1,3,4-trisphosphate 5/6-kinase / inositol-tetrakisphosphate 1-kinase: 136342841.
- D-myo-Inositol 1,4,5-trisphosphate <=> 1D-myo-Inositol 1,4,5,6-tetrakisphosphate. ATP + D-myo-Inositol 1,4,5-trisphosphate <=> ADP + 1D-myo-Inositol 1,4,5,6-tetrakisphosphate (R05800, EC 2.7.1.151). Catalysed by inositol-polyphosphate multikinase: Ipk2.
- 1D-myo-Inositol 1,4,5,6-tetrakisphosphate <=> 1D-myo-Inositol 1,3,4,5,6-pentakisphosphate. ATP + 1D-myo-Inositol 1,4,5,6-tetrakisphosphate <=> ADP + 1D-myo-Inositol 1,3,4,5,6-pentakisphosphate (R05801, EC 2.7.1.151). Catalysed by inositol-polyphosphate multikinase: Ipk2.
- 4-Aminobutyraldehyde <=> 4-Aminobutanoate. 4-Aminobutyraldehyde + NADP+ + H2O <=> 4-Aminobutanoate + NADPH + H+ (R01986, EC 1.2.1.3). Catalysed by aldehyde dehydrogenase (NAD+): 136340157, 136345266; aldehyde dehydrogenase family 7 member A1: Aldh7A1.
- 4-Aminobutyraldehyde <=> 4-Aminobutanoate. 4-Aminobutyraldehyde + NAD+ + H2O <=> 4-Aminobutanoate + NADH + H+ (R02549, EC 1.2.1.3). Catalysed by aldehyde dehydrogenase (NAD+): 136340157, 136345266; aldehyde dehydrogenase family 7 member A1: Aldh7A1.
- Putrescine <=> N-Acetylputrescine. Acetyl-CoA + Putrescine <=> CoA + N-Acetylputrescine (R01154, EC 2.3.1.57). Catalysed by diamine N-acetyltransferase: 136342256.
- Spermidine <=> Spermine. S-Adenosylmethioninamine + Spermidine <=> 5'-Methylthioadenosine + Spermine (R02869, EC 2.5.1.22). Catalysed by spermine synthase: Sms (136342574).
- 5-Hydroxy-N-formylkynurenine <=> 5-Hydroxykynurenine. 5-Hydroxy-N-formylkynurenine + H2O <=> 5-Hydroxykynurenine + Formate (R04911, EC 3.5.1.9). Catalysed by arylformamidase: KFase.
- 3-Methoxy-4-hydroxyphenylglycolaldehyde <=> 3-Methoxy-4-hydroxymandelate. 3-Methoxy-4-hydroxyphenylglycolaldehyde + NAD+ + H2O <=> 3-Methoxy-4-hydroxymandelate + NADH + H+ (R04891, EC 1.2.1.5). Catalysed by aldehyde dehydrogenase (NAD(P)+): 136347218.
- 3-Methoxy-4-hydroxyphenylglycolaldehyde <=> 3-Methoxy-4-hydroxymandelate. 3-Methoxy-4-hydroxyphenylglycolaldehyde + NADP+ + H2O <=> 3-Methoxy-4-hydroxymandelate + NADPH + H+ (R04892, EC 1.2.1.5). Catalysed by aldehyde dehydrogenase (NAD(P)+): 136347218.
- 3,4-Dihydroxymandelaldehyde <=> 3,4-Dihydroxyphenylethyleneglycol. 3,4-Dihydroxyphenylethyleneglycol + NAD+ <=> 3,4-Dihydroxymandelaldehyde + NADH + H+ (R04880, EC 1.1.1.1). Catalysed by S-(hydroxymethyl)glutathione dehydrogenase / alcohol dehydrogenase: Fdh.
- 3,4-Dihydroxymandelaldehyde <=> 3,4-Dihydroxymandelate. 3,4-Dihydroxymandelaldehyde + NAD+ + H2O <=> 3,4-Dihydroxymandelate + NADH + H+ (R04882, EC 1.2.1.5). Catalysed by aldehyde dehydrogenase (NAD(P)+): 136347218.
- 3,4-Dihydroxymandelaldehyde <=> 3,4-Dihydroxymandelate. 3,4-Dihydroxymandelaldehyde + NADP+ + H2O <=> 3,4-Dihydroxymandelate + NADPH + H+ (R04883, EC 1.2.1.5). Catalysed by aldehyde dehydrogenase (NAD(P)+): 136347218.
- L-Glutamate 5-semialdehyde <=> L-Glutamate. L-Glutamate 5-semialdehyde + NAD+ + H2O <=> L-Glutamate + NADH + H+ (R00245, EC 1.2.1.88). Catalysed by 1-pyrroline-5-carboxylate dehydrogenase: P5CDh1.
- 3'-Phosphoadenylyl sulfate <=> Adenylyl sulfate. 3'-Phosphoadenylyl sulfate + H2O <=> Adenylyl sulfate + Orthophosphate (R00508, EC 3.1.3.7). Catalysed by 3'(2'), 5'-bisphosphate nucleotidase: 136350953; Golgi-resident PAP phosphatase: 136344383.
- 1-Alkyl-2-acylglycerol <=> 1-Alkyl-2-acylglycerophosphoethanolamine. CDP-ethanolamine + 1-Alkyl-2-acylglycerol <=> CMP + 1-Alkyl-2-acylglycerophosphoethanolamine (R06364, EC 2.7.8.1). Catalysed by ethanolaminephosphotransferase: bbc, 136342131.
- sn-Glycerol 3-phosphate <=> Glycerone phosphate. sn-Glycerol 3-phosphate + NAD+ <=> Glycerone phosphate + NADH + H+ (R00842, EC 1.1.1.8). Catalysed by glycerol-3-phosphate dehydrogenase (NAD+): Gpdh1 (136339762).
- sn-Glycerol 3-phosphate <=> Glycerone phosphate. sn-Glycerol 3-phosphate + FAD <=> Glycerone phosphate + FADH2 (R00848, EC 1.1.5.3). Catalysed by glycerol-3-phosphate dehydrogenase: Gpo1 (136342227).
- Acylglycerone phosphate <=> O-Alkylglycerone phosphate. Acylglycerone phosphate + Long-chain alcohol <=> O-Alkylglycerone phosphate + Long-chain acid anion (R04311, EC 2.5.1.26). Catalysed by alkyldihydroxyacetonephosphate synthase: ADPS (136338805).
- 2-Acetyl-1-alkyl-sn-glycero-3-phosphocholine <=> 1-Organyl-2-lyso-sn-glycero-3-phosphocholine. Acetyl-CoA + 1-Organyl-2-lyso-sn-glycero-3-phosphocholine <=> CoA + 2-Acetyl-1-alkyl-sn-glycero-3-phosphocholine (R03437, EC 2.3.1.67). Catalysed by lysophosphatidylcholine acyltransferase / lyso-PAF acetyltransferase: LPCAT (136340968).
- 1-Organyl-2-lyso-sn-glycero-3-phosphocholine <=> 1-Radyl-2-acyl-sn-glycero-3-phosphocholine. Acyl-CoA + 1-Organyl-2-lyso-sn-glycero-3-phosphocholine <=> CoA + 1-Radyl-2-acyl-sn-glycero-3-phosphocholine (R03438, EC 2.3.1.23). Catalysed by lysophosphatidylcholine acyltransferase / lyso-PAF acetyltransferase: LPCAT.
- 1-Organyl-2-lyso-sn-glycero-3-phosphocholine <=> 1-Radyl-2-acyl-sn-glycero-3-phosphocholine. 1-Radyl-2-acyl-sn-glycero-3-phosphocholine + H2O <=> 1-Organyl-2-lyso-sn-glycero-3-phosphocholine + Carboxylate (R07387, EC 3.1.1.4). Catalysed by secretory phospholipase A2: GXIVsPLA2, 136342518, 136345197, 136346202, GIIIspla2; phospholipase B1, membrane-associated: 136349134; calcium-independent phospholipase A2: iPLA2-VIA.
- 2-Acetyl-1-alkyl-sn-glycero-3-phosphocholine <=> 1-Organyl-2-lyso-sn-glycero-3-phosphocholine. 2-Acetyl-1-alkyl-sn-glycero-3-phosphocholine + H2O <=> 1-Organyl-2-lyso-sn-glycero-3-phosphocholine + Acetate (R04452, EC 3.1.1.47). Catalysed by platelet-activating factor acetylhydrolase: 136340364; platelet-activating factor acetylhydrolase IB subunit alpha: Lis-1 (136338734).
- 1,2-Diacyl-sn-glycerol <=> Phosphatidate. ATP + 1,2-Diacyl-sn-glycerol <=> ADP + Phosphatidate (R02240, EC 2.7.1.107). Catalysed by diacylglycerol kinase (ATP): 136341119, Dgk (136341409), 136346941, Dgkepsilon (136347414), rdgA (136349065).
- N-Acetyl-D-glucosamine 6-phosphate <=> D-Glucosamine 6-phosphate. N-Acetyl-D-glucosamine 6-phosphate + H2O <=> D-Glucosamine 6-phosphate + Acetate (R02059, EC 3.5.1.25). Catalysed by N-acetylglucosamine-6-phosphate deacetylase: 136343104.
- cis-4-Hydroxy-D-proline <=> 1-Pyrroline-4-hydroxy-2-carboxylate. cis-4-Hydroxy-D-proline + Oxygen <=> 1-Pyrroline-4-hydroxy-2-carboxylate + Hydrogen peroxide (R04221, EC 1.4.3.3). Catalysed by D-amino-acid oxidase: Daao2.
- 3-(Methylthio)propanoate <=> 1,2-Dihydroxy-5-(methylthio)pent-1-en-3-one. 1,2-Dihydroxy-5-(methylthio)pent-1-en-3-one + Oxygen <=> 3-(Methylthio)propanoate + Formate + CO (R07363, EC 1.13.11.53). Catalysed by 1,2-dihydroxy-3-keto-5-methylthiopentene dioxygenase: Adi1, 136345924.
- Phytic acid <=> 1-Diphosinositol pentakisphosphate. ATP + Phytic acid <=> ADP + 1-Diphosinositol pentakisphosphate (R05799, EC 2.7.4.24). Catalysed by inositol-hexakisphosphate/diphosphoinositol-pentakisphosphate 1-kinase: l(1)G0196 (136339238).
- 1-Diphosinositol pentakisphosphate <=> 1D-myo-Inositol 1,5-bis(diphosphate) 2,3,4,6-tetrakisphosphate. ATP + 1-Diphosinositol pentakisphosphate <=> ADP + 1D-myo-Inositol 1,5-bis(diphosphate) 2,3,4,6-tetrakisphosphate (R10548, EC 2.7.4.21). Catalysed by inositol-hexakisphosphate 5-kinase: Ip6k (136340221).
- Phytic acid <=> 5-PP-InsP5. ATP + Phytic acid <=> ADP + 5-PP-InsP5 (R09087, EC 2.7.4.21). Catalysed by inositol-hexakisphosphate 5-kinase: Ip6k.
- 5-PP-InsP5 <=> 1D-myo-Inositol 1,5-bis(diphosphate) 2,3,4,6-tetrakisphosphate. ATP + 5-PP-InsP5 <=> ADP + 1D-myo-Inositol 1,5-bis(diphosphate) 2,3,4,6-tetrakisphosphate (R08964, EC 2.7.4.24). Catalysed by inositol-hexakisphosphate/diphosphoinositol-pentakisphosphate 1-kinase: l(1)G0196.
- 1-Acylglycerol <=> 1-Acyl-sn-glycerol 3-phosphate. ATP + 1-Acylglycerol <=> ADP + 1-Acyl-sn-glycerol 3-phosphate (R02757, EC 2.7.1.94). Catalysed by acylglycerol kinase: Mulk (136338782).
- 1-Acylglycerol <=> 1,2-Diacyl-sn-glycerol. Acyl-CoA + 1-Acylglycerol <=> CoA + 1,2-Diacyl-sn-glycerol (R03755, EC 2.3.1.22). Catalysed by 2-acylglycerol O-acyltransferase 2: 136343016.
- 1-Acylglycerol <=> 1,2-Diacyl-sn-glycerol. 2,3-Dehydroacyl-CoA + 1-Acylglycerol <=> CoA + 1,2-Diacyl-sn-glycerol (R03756, EC 2.3.1.22). Catalysed by 2-acylglycerol O-acyltransferase 2: 136343016.
- Globoside <=> Galactosylgloboside. UDP-D-galactose + Globoside <=> UDP + Galactosylgloboside (R05964, EC 2.4.1.-). Catalysed by beta-1,3-galactosyltransferase 5: 136341537.
- Pectate <=> D-Galacturonate. Pectate + H2O <=> D-Galacturonate + Pectate (R01982, EC 3.2.1.15). Catalysed by polygalacturonase: 136346915, 136347831.
- Phosphatidylethanolamine <=> Phosphatidate. Phosphatidylethanolamine + H2O <=> Ethanolamine + Phosphatidate (R02051, EC 3.1.4.4). Catalysed by phospholipase D1/2: Pld; phospholipase D3/4: 136340542.
- CDP-diacylglycerol <=> Phosphatidylglycerophosphate. CDP-diacylglycerol + sn-Glycerol 3-phosphate <=> CMP + Phosphatidylglycerophosphate (R01801, EC 2.7.8.5). Catalysed by CDP-diacylglycerol---glycerol-3-phosphate 3-phosphatidyltransferase: PGS1 (136347165).
- CDP-diacylglycerol + Phosphatidylglycerol <=> Cardiolipin. Phosphatidylglycerol + CDP-diacylglycerol <=> Cardiolipin + CMP (R02030, EC 2.7.8.41). Catalysed by cardiolipin synthase (CMP-forming): CLS (136346939).
- D-Glucose 6-phosphate <=> D-Glucose. ATP + D-Glucose <=> ADP + D-Glucose 6-phosphate (R00299, EC 2.7.1.1). Catalysed by hexokinase: 136341202.
- D-Glucose 6-phosphate <=> D-Fructose 6-phosphate (R00771, EC 5.3.1.9). Catalysed by glucose-6-phosphate isomerase: Pgi.
- D-Glucose 6-phosphate <=> 1D-myo-Inositol 3-phosphate (R07324, EC 5.5.1.4). Catalysed by myo-inositol-1-phosphate synthase: Inos (136347399).
- D-Ornithine <=> 5-Amino-2-oxopentanoic acid. D-Ornithine + H2O + Oxygen <=> 5-Amino-2-oxopentanoic acid + Ammonia + Hydrogen peroxide (R02457, EC 1.4.3.3). Catalysed by D-amino-acid oxidase: Daao2.
- Glutathione <=> Cys-Gly. Glutathione + H2O <=> Cys-Gly + L-Glutamate (R00494, EC 3.4.19.13). Catalysed by gamma-glutamyltranspeptidase / glutathione hydrolase: 136342943; gamma-glutamyltranspeptidase / glutathione hydrolase / leukotriene-C4 hydrolase: 136338687.
- Cys-Gly <=> Glycine + L-Cysteine. Cys-Gly + H2O <=> L-Cysteine + Glycine (R00899, EC 3.4.11.1, 3.4.11.2). Catalysed by leucyl aminopeptidase: Dip-B (136348001); aminopeptidase N: 136341194.
- Glutathione <=> (5-L-Glutamyl)-L-amino acid. Glutathione + L-Amino acid <=> Cys-Gly + (5-L-Glutamyl)-L-amino acid (R01262, EC 2.3.2.2). Catalysed by gamma-glutamyltranspeptidase / glutathione hydrolase: 136342943; gamma-glutamyltranspeptidase / glutathione hydrolase / leukotriene-C4 hydrolase: 136338687.
- (5-L-Glutamyl)-L-amino acid <=> 5-Oxoproline. (5-L-Glutamyl)-L-amino acid <=> 5-Oxoproline + L-Amino acid (R03749, EC 4.3.2.9). Catalysed by gamma-glutamylcyclotransferase: 136343210.
- Glutathione <=> R-S-Glutathione. RX + Glutathione <=> Halide + R-S-Glutathione (R03522, EC 2.5.1.18). Catalysed by prostaglandin-H2 D-isomerase / glutathione transferase: 136346293.
- R-S-Glutathione <=> R-S-Cysteinylglycine. R-S-Glutathione + H2O <=> R-S-Cysteinylglycine + L-Glutamate (R03916, EC 2.3.2.2). Catalysed by gamma-glutamyltranspeptidase / glutathione hydrolase: 136342943; gamma-glutamyltranspeptidase / glutathione hydrolase / leukotriene-C4 hydrolase: 136338687.
- R-S-Cysteinylglycine <=> S-Substituted L-cysteine. R-S-Cysteinylglycine + H2O <=> S-Substituted L-cysteine + Glycine (R04951, EC 3.4.11.1, 3.4.11.2). Catalysed by leucyl aminopeptidase: Dip-B; aminopeptidase N: 136341194.
- Glutathione <=> 5-Oxoproline + Cys-Gly. Glutathione <=> Cys-Gly + 5-Oxoproline (R11861, EC 4.3.2.7). Catalysed by glutathione-specific gamma-glutamylcyclotransferase: 136339627, 136350703.
- Glutathione disulfide <=> Glutathione. Lipid hydroperoxide + 2 Glutathione <=> Lipid + Glutathione disulfide + 2 H2O (R03167, EC 1.11.1.12). Catalysed by phospholipid-hydroperoxide glutathione peroxidase: 136341089.
- Glutathione disulfide <=> Glutathione. 2 Glutathione + ROOH <=> Glutathione disulfide + H2O + ROH (R12578, EC 1.11.1.27). Catalysed by peroxiredoxin 6: Prx6a.
- Lc4Cer <=> IV2Fuc-Lc4Cer. GDP-L-fucose + Lc4Cer <=> GDP + IV2Fuc-Lc4Cer (R06156, EC 2.4.1.69). Catalysed by galactoside 2-L-fucosyltransferase 1/2: 136346840.
- (Gal)3 (Glc)1 (GlcNAc)1 (Cer)1 <=> Type IB glycolipid. GDP-L-fucose + G00038 <=> GDP + Type IB glycolipid (R06170, EC 2.4.1.69). Catalysed by galactoside 2-L-fucosyltransferase 1/2: 136346840.
- IV3Gala-nLc4-Cer <=> Type II B antigen. GDP-L-fucose + IV3Gala-nLc4-Cer <=> GDP + Type II B antigen (R06027, EC 2.4.1.-). Catalysed by galactoside 2-L-fucosyltransferase 1/2: 136346840.
- Paragloboside <=> IV2Fuc-nLc4Cer. GDP-L-fucose + Paragloboside <=> GDP + IV2Fuc-nLc4Cer (R06024, EC 2.4.1.69). Catalysed by galactoside 2-L-fucosyltransferase 1/2: 136346840.
- Dolichyl diphosphate <=> Dolichyl phosphate. Dolichyl diphosphate + H2O <=> Dolichyl phosphate + Orthophosphate (R01004, EC 3.6.1.43). Catalysed by dolichyldiphosphatase: 136347793.
- Pyridoxal <=> Pyridoxal phosphate. Pyridoxal phosphate + H2O <=> Pyridoxal + Orthophosphate (R00173, EC 3.1.3.74). Catalysed by pyridoxal phosphate phosphatase PHOSPHO2: 136345936.
- L-Asparagine <=> L-Aspartate. L-Asparagine + H2O <=> L-Aspartate + Ammonia (R00485, EC 3.5.1.1). Catalysed by L-asparaginase / beta-aspartyl-peptidase: 136346413.
- L-Asparagine <=> L-Aspartate. ATP + L-Aspartate + L-Glutamine + H2O <=> AMP + Diphosphate + L-Asparagine + L-Glutamate (R00578, EC 6.3.5.4). Catalysed by asparagine synthase (glutamine-hydrolysing): AsnS (136340974).
- IDP <=> IMP. IDP + H2O <=> IMP + Orthophosphate (R00961, EC 3.6.1.6). Catalysed by ectonucleoside triphosphate diphosphohydrolase 5/6: NTPase; soluble calcium-activated nucleotidase 1: 136340036.
- ITP <=> IMP. ITP + H2O <=> IMP + Diphosphate (R00720, EC 3.6.1.66). Catalysed by XTP/dITP diphosphohydrolase: 136350807.
- ITP <=> IDP. ATP + IDP <=> ADP + ITP (R00722, EC 2.7.4.6). Catalysed by nucleoside-diphosphate kinase: nmdyn-D6, awd, nmdyn-D7.
- Ethanol <=> Acetaldehyde. Ethanol + NAD+ <=> Acetaldehyde + NADH + H+ (R00754, EC 1.1.1.1). Catalysed by S-(hydroxymethyl)glutathione dehydrogenase / alcohol dehydrogenase: Fdh.
- D-Sorbitol <=> D-Fructose. D-Sorbitol + NAD+ <=> D-Fructose + NADH + H+ (R00875, EC 1.1.1.14). Catalysed by L-iditol 2-dehydrogenase: 136345894.
- P1,P4-Bis(5'-uridyl) tetraphosphate <=> UTP. P1,P4-Bis(5'-uridyl) tetraphosphate + H2O <=> UTP + UMP (R00969, EC 3.6.1.17). Catalysed by bis(5'-nucleosidyl)-tetraphosphatase: Apf.
- Dolichyl phosphate D-mannose <=> GDP-mannose + Dolichyl phosphate. GDP-mannose + Dolichyl phosphate <=> GDP + Dolichyl phosphate D-mannose (R01009, EC 2.4.1.83). Catalysed by dolichol-phosphate mannosyltransferase: Dpm1 (136346670); dolichol-phosphate mannosyltransferase subunit 3: Dpm3 (136342758).
- D-Ribose <=> D-Ribose 5-phosphate. ATP + D-Ribose <=> ADP + D-Ribose 5-phosphate (R01051, EC 2.7.1.15). Catalysed by ribokinase: 136340314.
- ADP-ribose <=> D-Ribose 5-phosphate. ADP-ribose + H2O <=> AMP + D-Ribose 5-phosphate (R01054, EC 3.6.1.13). Catalysed by ADP-ribose diphosphatase: 136340353.
- Histamine <=> L-Histidine. L-Histidine <=> Histamine + CO2 (R01167, EC 4.1.1.22). Catalysed by histidine decarboxylase: Hdc (136341565).
- P1,P4-Bis(5'-guanosyl) tetraphosphate <=> GTP. P1,P4-Bis(5'-guanosyl) tetraphosphate + H2O <=> GTP + GMP (R01232, EC 3.6.1.17). Catalysed by bis(5'-nucleosidyl)-tetraphosphatase: Apf.
- 2-Oxosuccinamate <=> Oxaloacetate. 2-Oxosuccinamate + H2O <=> Oxaloacetate + Ammonia (R00348, EC 3.5.1.3). Catalysed by omega-amidase: 136340516.
- Acyl-[acyl-carrier protein] <=> trans-2,3-Dehydroacyl-[acyl-carrier protein]. Acyl-[acyl-carrier protein] + NADP+ <=> trans-2,3-Dehydroacyl-[acyl-carrier protein] + NADPH + H+ (R01404, EC 1.3.1.-). Catalysed by mitochondrial enoyl-[acyl-carrier protein] reductase / trans-2-enoyl-CoA reductase: 136340444.
- D-Xylose <=> D-Xylonolactone. D-Xylose + NADP+ <=> D-Xylonolactone + NADPH + H+ (R01430, EC 1.1.1.179). Catalysed by dihydrodiol dehydrogenase / D-xylose 1-dehydrogenase (NADP): 136342945.
- Cob(I)alamin <=> Cobamide coenzyme. ATP + Cob(I)alamin <=> Triphosphate + Cobamide coenzyme (R01492, EC 2.5.1.17). Catalysed by cob(I)alamin adenosyltransferase: 136342461.
- Deoxycytidine <=> dCMP. dCMP + H2O <=> Deoxycytidine + Orthophosphate (R01664, EC 3.1.3.5, 3.1.3.89). Catalysed by 5'-nucleotidase: 136341504, Nt5b; 5'-deoxynucleotidase: 136342646; 5'-nucleotidase: 136347284.
- (R)-S-Lactoylglutathione <=> (R)-Lactate. (R)-S-Lactoylglutathione + H2O <=> Glutathione + (R)-Lactate (R01736, EC 3.1.2.6). Catalysed by hydroxyacylglutathione hydrolase: tzn (136347170).
- Sedoheptulose <=> Sedoheptulose 7-phosphate. ATP + Sedoheptulose <=> ADP + Sedoheptulose 7-phosphate (R01844, EC 2.7.1.14). Catalysed by sedoheptulokinase: 136347011.
- D-Glucosamine <=> D-Glucosamine 6-phosphate. ATP + D-Glucosamine <=> ADP + D-Glucosamine 6-phosphate (R01961, EC 2.7.1.1). Catalysed by hexokinase: 136341202.
- Imidazole-4-acetaldehyde <=> Imidazole-4-acetate. Imidazole-4-acetaldehyde + NAD+ + H2O <=> Imidazole-4-acetate + NADH + H+ (R04065, EC 1.2.1.3). Catalysed by aldehyde dehydrogenase (NAD+): 136340157, 136345266; aldehyde dehydrogenase family 7 member A1: Aldh7A1.
- Methylimidazole acetaldehyde <=> Methylimidazoleacetic acid. Methylimidazole acetaldehyde + NAD+ + H2O <=> Methylimidazoleacetic acid + NADH + H+ (R04996, EC 1.2.1.5). Catalysed by aldehyde dehydrogenase (NAD(P)+): 136347218.
- 5alpha-Pregnane-3,20-dione <=> Progesterone. 5alpha-Pregnane-3,20-dione + NADP+ <=> Progesterone + NADPH + H+ (R02208, EC 1.3.1.22). Catalysed by 3-oxo-5-alpha-steroid 4-dehydrogenase 3 / polyprenol reductase: 136340930.
- Arachidonate <=> Phosphatidylcholine. Phosphatidylcholine + H2O <=> 1-Acyl-sn-glycero-3-phosphocholine + Arachidonate (R01317, EC 3.1.1.4). Catalysed by secretory phospholipase A2: GXIVsPLA2, 136342518, 136345197, 136346202, GIIIspla2; phospholipase B1, membrane-associated: 136349134; calcium-independent phospholipase A2: iPLA2-VIA.
- Prostaglandin D2 <=> Prostaglandin H2. Prostaglandin H2 <=> Prostaglandin D2 (R02266, EC 5.3.99.2). Catalysed by prostaglandin-H2 D-isomerase / glutathione transferase: 136346293.
- Nicotinamide-beta-riboside <=> Nicotinamide D-ribonucleotide. Nicotinamide D-ribonucleotide + H2O <=> Nicotinamide-beta-riboside + Orthophosphate (R02323, EC 3.1.3.5). Catalysed by 5'-nucleotidase: 136341504, Nt5b; 5'-nucleotidase: 136347284.
- Nicotinamide D-ribonucleotide <=> NAD+. ATP + Nicotinamide D-ribonucleotide <=> Diphosphate + NAD+ (R00137, EC 2.7.7.1, 2.7.7.18). Catalysed by nicotinamide mononucleotide adenylyltransferase: Nmnat.
- Nicotinamide-beta-riboside <=> Nicotinamide D-ribonucleotide. ATP + Nicotinamide-beta-riboside <=> ADP + Nicotinamide D-ribonucleotide (R02324, EC 2.7.1.22). Catalysed by nicotinamide/nicotinate riboside kinase: 136339082.
- Bilirubin <=> Biliverdin. Bilirubin + NAD+ <=> Biliverdin + NADH + H+ (R02391, EC 1.3.1.24). Catalysed by biliverdin reductase / flavin reductase: 136342253.
- Bilirubin <=> Biliverdin. Bilirubin + NADP+ <=> Biliverdin + NADPH + H+ (R02393, EC 1.3.1.24). Catalysed by biliverdin reductase / flavin reductase: 136342253.
- Cysteamine <=> Hypotaurine. Cysteamine + Oxygen <=> Hypotaurine (R02467, EC 1.13.11.19). Catalysed by cysteamine dioxygenase: 136350379.
- Deoxyuridine <=> dUMP. dUMP + H2O <=> Deoxyuridine + Orthophosphate (R02102, EC 3.1.3.5, 3.1.3.89). Catalysed by 5'-nucleotidase: 136341504, Nt5b; 5'-deoxynucleotidase: 136342646; 5'-nucleotidase: 136347284.
- Deoxyuridine <=> Uracil. Deoxyuridine + Orthophosphate <=> Uracil + 2-Deoxy-D-ribose 1-phosphate (R02484, EC 2.4.2.3). Catalysed by uridine phosphorylase: 136344166.
- (R)-S-Lactoylglutathione <=> Methylglyoxal. (R)-S-Lactoylglutathione <=> Glutathione + Methylglyoxal (R02530, EC 4.4.1.5). Catalysed by lactoylglutathione lyase: Glo1 (136346601).
- Prostaglandin E2 <=> Prostaglandin H2. Prostaglandin H2 <=> Prostaglandin E2 (R02265, EC 5.3.99.3). Catalysed by microsomal prostaglandin-E synthase 2: Su(P) (136339517); cytosolic prostaglandin-E synthase: p23 (136343987).
- N-Trimethyl-2-aminoethylphosphonate <=> CMP-N-trimethyl-2-aminoethylphosphonate. CTP + N-Trimethyl-2-aminoethylphosphonate <=> Diphosphate + CMP-N-trimethyl-2-aminoethylphosphonate (R02590, EC 2.7.7.15). Catalysed by choline-phosphate cytidylyltransferase: 136350230.
- beta-D-Fructose 2,6-bisphosphate <=> beta-D-Fructose 6-phosphate. beta-D-Fructose 2,6-bisphosphate + H2O <=> beta-D-Fructose 6-phosphate + Orthophosphate (R02731, EC 3.1.3.46). Catalysed by 6-phosphofructo-2-kinase / fructose-2,6-biphosphatase 3: 136340225.
- beta-D-Fructose 6-phosphate <=> alpha-D-Glucose 6-phosphate. alpha-D-Glucose 6-phosphate <=> beta-D-Fructose 6-phosphate (R02740, EC 5.3.1.9). Catalysed by glucose-6-phosphate isomerase: Pgi.
- 2-Deoxy-D-ribose 1-phosphate <=> 2-Deoxy-D-ribose 5-phosphate (R02749, EC 5.4.2.7). Catalysed by phosphoglucomutase / phosphopentomutase: Pgm2a.
- 2-Deoxy-D-ribose 5-phosphate <=> D-Glyceraldehyde 3-phosphate. 2-Deoxy-D-ribose 5-phosphate <=> D-Glyceraldehyde 3-phosphate + Acetaldehyde (R01066, EC 4.1.2.4). Catalysed by deoxyribose-phosphate aldolase: Dera (136339342).
- 2-Deoxy-D-ribose 5-phosphate <=> Deoxyribose. 2-Deoxy-D-ribose 5-phosphate + ADP <=> Deoxyribose + ATP (R02750, EC 2.7.1.15). Catalysed by ribokinase: 136340314.
- P1,P4-Bis(5'-xanthosyl) tetraphosphate <=> XTP. P1,P4-Bis(5'-xanthosyl) tetraphosphate + H2O <=> XTP + Xanthosine 5'-phosphate (R02805, EC 3.6.1.17). Catalysed by bis(5'-nucleosidyl)-tetraphosphatase: Apf.
- XTP <=> Xanthosine 5'-phosphate. XTP + H2O <=> Xanthosine 5'-phosphate + Diphosphate (R02720, EC 3.6.1.66). Catalysed by XTP/dITP diphosphohydrolase: 136350807.
- Pantetheine <=> Pantetheine 4'-phosphate. ATP + Pantetheine <=> ADP + Pantetheine 4'-phosphate (R02971, EC 2.7.1.33). Catalysed by type II pantothenate kinase: fbl, 136350873.
- Leukotriene B4 <=> Leukotriene A4. Leukotriene A4 + H2O <=> Leukotriene B4 (R03057, EC 3.3.2.6). Catalysed by leukotriene-A4 hydrolase: 136341585.
- 5(S)-HPETE <=> 5(S)-HETE. 2 Glutathione + 5(S)-HPETE <=> Glutathione disulfide + 5(S)-HETE + H2O (R07034, EC 1.11.1.12). Catalysed by phospholipid-hydroperoxide glutathione peroxidase: 136341089.
- 3-Mercaptolactate <=> Mercaptopyruvate. 3-Mercaptolactate + NAD+ <=> Mercaptopyruvate + NADH + H+ (R03104, EC 1.1.1.27). Catalysed by L-lactate dehydrogenase: Ldh.
- 4-Trimethylammoniobutanal <=> 4-Trimethylammoniobutanoate. 4-Trimethylammoniobutanal + NAD+ + H2O <=> 4-Trimethylammoniobutanoate + NADH + H+ (R03283, EC 1.2.1.3). Catalysed by aldehyde dehydrogenase (NAD+): 136340157, 136345266; aldehyde dehydrogenase family 7 member A1: Aldh7A1.
- Pseudouridine <=> Pseudouridine 5'-phosphate. ATP + Pseudouridine <=> ADP + Pseudouridine 5'-phosphate (R03315, EC 2.7.1.83). Catalysed by pseudouridylate synthase / pseudouridine kinase: 136350905.
- Protein lysine <=> Procollagen 5-hydroxy-L-lysine. Protein lysine + 2-Oxoglutarate + Oxygen <=> Procollagen 5-hydroxy-L-lysine + Succinate + CO2 (R03376, EC 1.14.11.4). Catalysed by procollagen-lysine,2-oxoglutarate 5-dioxygenase, invertebrate: Plod (136344126).
- Procollagen 5-hydroxy-L-lysine <=> 5-(D-Galactosyloxy)-L-lysine-procollagen. UDP-alpha-D-galactose + Procollagen 5-hydroxy-L-lysine <=> UDP + 5-(D-Galactosyloxy)-L-lysine-procollagen (R03380, EC 2.4.1.50). Catalysed by collagen beta-1,O-galactosyltransferase: 136348426.
- L-Hydroxylysine <=> 5-Phosphooxy-L-lysine. GTP + L-Hydroxylysine <=> GDP + 5-Phosphooxy-L-lysine (R03378, EC 2.7.1.81). Catalysed by hydroxylysine kinase: 136339780.
- 1-(1-Alkenyl)-sn-glycero-3-phosphoethanolamine <=> sn-Glycero-3-phosphoethanolamine. 1-(1-Alkenyl)-sn-glycero-3-phosphoethanolamine + H2O <=> Aldehyde + sn-Glycero-3-phosphoethanolamine (R03415, EC 3.3.2.2). Catalysed by alkenylglycerophosphocholine hydrolase: 136345642.
- 1D-myo-Inositol 3,4,5,6-tetrakisphosphate <=> 1D-myo-Inositol 1,3,4,5,6-pentakisphosphate. ATP + 1D-myo-Inositol 3,4,5,6-tetrakisphosphate <=> ADP + 1D-myo-Inositol 1,3,4,5,6-pentakisphosphate (R03479, EC 2.7.1.134). Catalysed by inositol-1,3,4-trisphosphate 5/6-kinase / inositol-tetrakisphosphate 1-kinase: 136342841.
- Phylloquinone <=> Vitamin K1 epoxide. Phylloquinone + Oxidized dithiothreitol + H2O <=> Vitamin K1 epoxide + Dithiothreitol (R03511, EC 1.17.4.4). Catalysed by vitamin-K-epoxide reductase (warfarin-sensitive): Vkor (136347318).
- 2-Hydroxyglutarate <=> 2-Oxoglutarate. 2-Hydroxyglutarate + FAD <=> 2-Oxoglutarate + FADH2 (R03534, EC 1.1.99.2). Catalysed by 2-hydroxyglutarate dehydrogenase: L2HGDH (136344248).
